Cysteine and methionine metabolism in Ruminococcaceae bacterium CPB6
Subsystem of 1572656.0 (lanl/friendlyNets), a genome-scale metabolic model of Ruminococcaceae bacterium CPB6. It holds 16 reactions and 15 genes.
The model file names no subsystems; reactions are grouped by the subsystem or pathway that their identifiers have in BiGG, VMH, KEGG or MetaCyc, so a group may be only a fragment of its pathway.

1. acetyl-CoA:L-serine O-acetyltransferase (rxn00423_c0), EC 2.3.1.30
   Acetyl-CoA + L-Serine -> CoA + O-Acetyl-L-serine  (cytosol)
   Genes: WP_086035115.1

2. O3-acetyl-L-serine:hydrogen-sulfide 2-amino-2-carboxyethyltransferase (rxn00649_c0), EC 2.5.1.47, 2.5.1.65
   H2S + O-Acetyl-L-serine -> Acetate + L-Cysteine  (cytosol)
   Genes: WP_086036420.1

3. L-Cysteine:2-oxoglutarate aminotransferase (rxn00647_c0), EC 2.6.1.1, 2.6.1.3
   2-Oxoglutarate + L-Cysteine <-> Mercaptopyruvate + L-Glutamate  (cytosol)
   Genes: WP_086036908.1 or WP_086035414.1 or WP_086035082.1 or WP_157658938.1

4. 3-Mercaptopyruvate:cyanide sulfurtransferase (rxn02229_c0), EC 2.8.1.2
   Sulfite + Mercaptopyruvate -> Pyruvate + H2S2O3  (cytosol)

5. O-acetyl-L-homoserine acetate-lyase (L-homocysteine forming) (rxn06078_c0)
   O-Acetyl-L-homoserine + H2S2O3 + trdrd -> Acetate + H+ + Sulfite + Homocysteine + trdox  (cytosol)
   Genes: WP_086036259.1

6. 5-Methyltetrahydrofolate:L-homocysteine S-methyltransferase (rxn00693_c0), EC 2.1.1.13
   Homocysteine + 5-Methyltetrahydrofolate <-> L-Methionine + Tetrahydrofolate  (cytosol)
   Genes: WP_086035483.1 or WP_086035424.1

7. ATP:L-methionine S-adenosyltransferase (rxn00126_c0), EC 2.5.1.6
   H2O + ATP + L-Methionine -> S-Adenosyl-L-methionine + Phosphate + PPi + H+  (cytosol)
   Genes: WP_086036788.1 or WP_086035246.1

8. S-Adenosyl-L-methionine:DNA (cytosine-5-)-methyltransferase (rxn06799_c0), EC 2.1.1.37
   DNA cytosine + S-Adenosyl-L-methionine -> DNA 5-methylcytosine + S-Adenosyl-homocysteine + H+  (cytosol)
   Genes: WP_086035500.1

9. S-Adenosyl-L-homocysteine homocysteinylribohydrolase (rxn00143_c0), EC 3.2.2.9
   S-Adenosyl-homocysteine + H2O <-> Adenine + S-Ribosylhomocysteine  (cytosol)
   Genes: WP_086035085.1

10. Methylthioadenosine methylthioribohydrolase (rxn01021_c0), EC 3.2.2.16, 3.2.2.9
   5-Methylthioadenosine + H2O <-> Adenine + 5-Methylthio-D-ribose  (cytosol)
   Genes: WP_086035085.1 and WP_086035085.1

11. S-Adenosyl-L-homocysteine hydrolase (rxn00141_c0), EC 3.3.1.1
   H2O + S-Adenosyl-homocysteine -> Homocysteine + Adenosine  (cytosol)

12. O-Succinyl-L-homoserine succinate-lyase (adding cysteine) (rxn15395_c0), EC 2.5.1.48, 4.2.99.9
   L-Cysteine + O-Succinyl-L-homoserine <-> (2R)-2-azaniumyl-4-{[(2R)-2-azaniumyl-2-carboxylatoethyl]sulfanyl}butanoate + Succinate + H+  (cytosol)
   Genes: WP_086036259.1

13. 5-Methylthio-5-deoxy-D-ribose-1-phosphate ketol-isomerase (rxn03057_c0), EC 5.3.1.23
   methylthioribose-1-phosphate <-> methylthioribulose-1-phosphate  (cytosol)
   Genes: WP_086034977.1

14. O-acetyl-L-homoserine:hydrogen sulfide S-(3-amino-3-carboxypropyl)transferase (rxn00952_c0), EC 2.5.1.49, 4.2.99.10
   H2S + O-Acetyl-L-homoserine -> Acetate + Homocysteine  (cytosol)
   Genes: WP_086036259.1

15. Succinyl-CoA:L-homoserine O-succinyltransferase (rxn01304_c0), EC 2.3.1.46
   Succinyl-CoA + L-Homoserine -> CoA + O-Succinyl-L-homoserine  (cytosol)
   Genes: WP_086035972.1

16. O4-succinyl-L-homoserine:hydrogen sulfide S-(3-amino-3-carboxypropyl)transferase (rxn05957_c0), EC 2.5.1.-, 2.5.1.48
   O-Succinyl-L-homoserine + H2S -> Succinate + Homocysteine  (cytosol)
   Genes: WP_086036259.1

Genes: WP_086035115.1, WP_086035085.1, WP_086036420.1, WP_086034977.1, WP_086036259.1, WP_086036788.1, WP_086035246.1, WP_086036908.1, WP_086035414.1, WP_086035082.1, WP_157658938.1, WP_086035500.1, WP_086035483.1, WP_086035424.1, WP_086035972.1